# Thiamine metabolism - Prochlorococcus marinus NATL2A
KEGG pathway pmn00730
Organism: Prochlorococcus marinus NATL2A (Prokaryotes > Bacteria > Cyanobacteriota > Prochlorococcus)
The steps and any description are KEGG's general ones. This genome's genes are matched to them by orthology.
Class: Metabolism > Metabolism of cofactors and vitamins

## Thiamine biosynthesis, prokaryotes, AIR (+ DXP/glycine) => TMP/TPP (module M00895, partly present)
Step 1: Sulfur-carrier protein => Adenylyl-[sulfur-carrier protein]. Reaction R07459. No gene is listed for this step.
Step 2: Adenylyl-[sulfur-carrier protein] => Thiocarboxy-[sulfur-carrier protein]. Reaction R07461. No gene is listed for this step.
Step 3: New starting compound: Glycine => Iminoglycine. Glycine + Oxygen <=> Iminoglycine + Hydrogen peroxide (R07463, EC 1.4.3.19). Catalysed by glycine oxidase: PMN2A_1380.
Step 4: 1-Deoxy-D-xylulose 5-phosphate + Iminoglycine + Thiocarboxy-[sulfur-carrier protein] => 2-[(2R,5Z)-2-Carboxy-4-methylthiazol-5(2H)-ylidene]ethyl phosphate. 1-Deoxy-D-xylulose 5-phosphate + Iminoglycine + Thiocarboxy-[sulfur-carrier protein] <=> 2-[(2R,5Z)-2-Carboxy-4-methylthiazol-5(2H)-ylidene]ethyl phosphate + Sulfur-carrier protein + 2 H2O (R10247, EC 2.8.1.10). Catalysed by thiazole synthase: PMN2A_1262.
Step 5: 2-[(2R,5Z)-2-Carboxy-4-methylthiazol-5(2H)-ylidene]ethyl phosphate => 2-(2-Carboxy-4-methylthiazol-5-yl)ethyl phosphate. Reaction R09977. No gene is listed for this step.
Step 6: New starting compound: Aminoimidazole ribotide => 4-Amino-2-methyl-5-(phosphooxymethyl)pyrimidine. Aminoimidazole ribotide + S-Adenosyl-L-methionine <=> 4-Amino-2-methyl-5-(phosphooxymethyl)pyrimidine + 5'-Deoxyadenosine + L-Methionine + Formate + CO (R03472, EC 4.1.99.17). Catalysed by phosphomethylpyrimidine synthase: PMN2A_1188.
Step 7: 4-Amino-2-methyl-5-(phosphooxymethyl)pyrimidine => 4-Amino-5-hydroxymethyl-2-methylpyrimidine diphosphate. Reaction R04509. No gene is listed for this step.
Step 8: 4-Amino-5-hydroxymethyl-2-methylpyrimidine diphosphate + 2-(2-Carboxy-4-methylthiazol-5-yl)ethyl phosphate => Thiamin monophosphate. 4-Amino-5-hydroxymethyl-2-methylpyrimidine diphosphate + 2-(2-Carboxy-4-methylthiazol-5-yl)ethyl phosphate <=> Thiamin monophosphate + Diphosphate + CO2 (R10712, EC 2.5.1.3). Catalysed by thiamine-phosphate pyrophosphorylase: PMN2A_0840.
Step 9: Thiamin monophosphate => Thiamin diphosphate. ATP + Thiamin monophosphate <=> ADP + Thiamin diphosphate (R00617, EC 2.7.4.16). Catalysed by thiamine-monophosphate kinase: PMN2A_1351.

## Further reactions
- Thiamin monophosphate => Thiamine. Thiamin monophosphate + H2O <=> Thiamine + Orthophosphate (R02135, EC 3.1.3.100). Catalysed by ribosome biogenesis GTPase / thiamine phosphate phosphatase: PMN2A_1346.
- 4-Amino-5-hydroxymethyl-2-methylpyrimidine diphosphate + 4-Methyl-5-(2-phosphooxyethyl)thiazole => Thiamin monophosphate. 4-Amino-5-hydroxymethyl-2-methylpyrimidine diphosphate + 4-Methyl-5-(2-phosphooxyethyl)thiazole <=> Diphosphate + Thiamin monophosphate (R03223, EC 2.5.1.3). Catalysed by thiamine-phosphate pyrophosphorylase: PMN2A_0840.
- Thiamin diphosphate => Thiamin monophosphate. Thiamin diphosphate + H2O <=> Thiamin monophosphate + Orthophosphate (R00615, EC 3.6.1.-). Catalysed by ribosome biogenesis GTPase / thiamine phosphate phosphatase: PMN2A_1346.
- Thiamin diphosphate => Thiamin triphosphate. Thiamin diphosphate + ADP <=> Thiamin triphosphate + AMP (R11319, EC 2.7.4.3). Catalysed by adenylate kinase: PMN2A_1110.
- D-Glyceraldehyde 3-phosphate + Pyruvate => 1-Deoxy-D-xylulose 5-phosphate. Pyruvate + D-Glyceraldehyde 3-phosphate <=> 1-Deoxy-D-xylulose 5-phosphate + CO2 (R05636, EC 2.2.1.7). Catalysed by 1-deoxy-D-xylulose-5-phosphate synthase: PMN2A_0300.
- [Enzyme]-cysteine + L-Cysteine => [Enzyme]-S-sulfanylcysteine. [Enzyme]-cysteine + L-Cysteine <=> [Enzyme]-S-sulfanylcysteine + L-Alanine (R07460, EC 2.8.1.7). Catalysed by cysteine desulfurase: PMN2A_1538, PMN2A_0323.
